EMBL GEMs Streptococcus massiliensis DSM 18628: Methionine Metabolism
Organism: Streptococcus massiliensis DSM 18628
20 reactions and 11 genes.
The model file names no subsystems; reactions are grouped by the subsystem or pathway that their identifiers have in BiGG, VMH, KEGG or MetaCyc, so a group may be only a fragment of its pathway.

1. Homoserine O trans acetylase, EC 2.3.1.31
   Acetyl-CoA + L-Homoserine ⇌ CoA + O Acetyl L homoserine  (cytosol)
   Genes: WP_018371196.1

2. Metb1, EC 2.5.1.48
   L-Cysteine + O Acetyl L homoserine → Acetate + L-Cystathionine + H+  (cytosol)

3. Cystathionine g lyase, EC 4.4.1.1
   L-Cystathionine + H2O → 2-Oxobutanoate + L-Cysteine + Ammonium  (cytosol)
   Genes: WP_018371604.1

4. Cystathionine b-lyase, EC 4.4.1.8
   L-Cystathionine + H2O → L-Homocysteine + Ammonium + Pyruvate  (cytosol)
   Genes: WP_018371603.1

5. Homocysteine S-methyltransferase, EC 2.1.1.10
   S-Adenosyl-L-methionine + L-Homocysteine → S-Adenosyl-L-homocysteine + H+ + L-Methionine  (cytosol)
   Genes: WP_018371182.1

6. S-adenosylhomocysteine nucleosidase, EC 3.2.2.9
   S-Adenosyl-L-homocysteine + H2O → Adenine + S-Ribosyl-L-homocysteine  (cytosol)
   Genes: WP_018370999.1

7. S-ribosylhomocysteine cleavage enzyme, EC 4.4.1.21
   S-Ribosyl-L-homocysteine → 4,5-dihydroxy-2,3-pentanedione + L-Homocysteine  (cytosol)
   Genes: WP_019231885.1

8. 4,5-dihydroxy-2,3-pentanedione cyclization (spontaneous)
   4,5-dihydroxy-2,3-pentanedione → H2O + 4-hydroxy-5-methyl-3(2H)-furanone  (cytosol)
   Genes: none (spontaneous)

9. Methionine synthase, EC 2.1.1.13
   5-Methyltetrahydrofolate + L-Homocysteine → H+ + L-Methionine + 5,6,7,8-Tetrahydrofolate  (cytosol)
   Genes: WP_018372434.1

10. Methionine adenosyltransferase, EC 2.5.1.6
   ATP + H2O + L-Methionine → S-Adenosyl-L-methionine + Phosphate + Diphosphate  (cytosol)
   Genes: WP_018371513.1 or WP_018371702.1

11. Cytosine 5 methyltransferase, EC 2.1.1.37
   S-Adenosyl-L-methionine + Cytosine ⇌ S-Adenosyl-L-homocysteine + H+ + 5-Methylcytosine  (cytosol)
   Genes: WP_018371561.1

12. Methionine g lyase, EC 4.4.1.11
   H2O + L-Methionine → 2-Oxobutanoate + Ammonium + Methanethiol  (cytosol)

13. Methionine oxidation (spontaneous)
   Hydrogen peroxide + L-Methionine → H2O + L-Methionine Sulfoxide  (cytosol)
   Genes: none (spontaneous)

14. L-methionine-S-oxide reductase, EC 1.8.4.14
   L-Methionine Sulfoxide + Reduced thioredoxin → H2O + L-Methionine + Oxidized thioredoxin  (cytosol)
   Genes: WP_018372398.1

15. Methionine oxidation 2 (spontaneous)
   Hydrogen peroxide + L-Methionine → H2O + L-methionine-R-sulfoxide  (cytosol)
   Genes: none (spontaneous)

16. L-methionine-R-sulfoxide reductase, EC 1.8.4.14
   L-methionine-R-sulfoxide + Reduced thioredoxin → H2O + L-Methionine + Oxidized thioredoxin  (cytosol)
   Genes: WP_018372398.1

17. METS, EC 2.1.1.13
   5-Methyltetrahydrofolate + L-Homocysteine → L-Methionine + 5,6,7,8-Tetrahydrofolate  (cytosol)
   Genes: WP_018372434.1

18. Homoserine O-succinyltransferase, EC 2.3.1.46
   L-Homoserine + Succinyl-CoA → CoA + O-Succinyl-L-homoserine  (cytosol)
   Genes: WP_018371196.1

19. O succinylhomoserine lyase  H2S, EC 2.5.1.-, 2.5.1.48
   Hydrogen sulfide + O-Succinyl-L-homoserine → L-Homocysteine + Succinate  (cytosol)
   Genes: WP_018371604.1

20. O succinylhomoserine lyase  elimination   reversible, EC 4.2.99.9
   H2O + O-Succinyl-L-homoserine → 2-Oxobutanoate + H+ + Ammonium + Succinate  (cytosol)
   Genes: WP_018371604.1